Cyanoamino acid metabolism in Chlamydia trachomatis serovar D (strain D-EC)
Subsystem of Path2Models BMID000000142202, a genome-scale metabolic model of Chlamydia trachomatis serovar D (strain D-EC). It holds 1 reaction and 2 genes.
The model assigns no subsystems; reactions are grouped by the KEGG pathway of their KEGG reaction, so a group may be only a fragment of its pathway. Arrows are two-way because the pipeline did not curate directions.

- (6R)-5,10-methylenetetrahydrofolate + H2O + glycine <=> L-serine + (6S)-5,6,7,8-tetrahydrofolate in the intracellular. 5,10-Methylenetetrahydrofolate:glycine hydroxymethyltransferase (EC 2.1.2.1), encoded by CTDEC_0432 or MetaCyc_GJU4_458_MONOMER.

Genes: CTDEC_0432, MetaCyc_GJU4_458_MONOMER